BiGGr 562_61702: Transport (part 2 of 2)
Organism: Escherichia coli (genome 562.61702)
132 reactions and 102 genes.
The model file names no subsystems; reactions are grouped by the subsystem or pathway that their identifiers have in BiGG, VMH, KEGG or MetaCyc, so a group may be only a fragment of its pathway.

73. Phosphatidylglycerophosphate transport via ABC system (n-C16:1, periplasm) (__Ecoli_panGEMs__PGP161abcpp)
   ATP(4-) [cytosol] + H2O [cytosol] + Phosphatidylglycerophosphate (dihexadec-9-enoyl, n-C16:1) [cytosol] -> ADP(3-) [cytosol] + hydron [cytosol] + Phosphatidylglycerophosphate (dihexadec-9-enoyl, n-C16:1) [periplasm] + phosphate [cytosol]
   Genes: HBOKIJIA_01530

74. Phosphatidylglycerophosphate transport via ABC system (n-C18:1, periplasm) (__Ecoli_panGEMs__PGP181abcpp)
   ATP(4-) [cytosol] + H2O [cytosol] + Phosphatidylglycerophosphate (dioctadec-11-enoyl, n-C18:1) [cytosol] -> ADP(3-) [cytosol] + hydron [cytosol] + Phosphatidylglycerophosphate (dioctadec-11-enoyl, n-C18:1) [periplasm] + phosphate [cytosol]
   Genes: HBOKIJIA_01530

75. Phosphatidate transport via ABC system (n-C12:0, periplasm) (__Ecoli_panGEMs__PA120abcpp)
   ATP(4-) [cytosol] + H2O [cytosol] + 1,2-didodecanoyl-sn-glycerol 3-phosphate [cytosol] -> ADP(3-) [cytosol] + hydron [cytosol] + 1,2-didodecanoyl-sn-glycerol 3-phosphate [periplasm] + phosphate [cytosol]
   Genes: HBOKIJIA_01530

76. Phosphatidate transport via ABC system (n-C18:1, periplasm) (__Ecoli_panGEMs__PA181abcpp)
   ATP(4-) [cytosol] + H2O [cytosol] + 1,2-dioctadec-11-enoyl-sn-glycerol 3-phosphate [cytosol] -> ADP(3-) [cytosol] + hydron [cytosol] + 1,2-dioctadec-11-enoyl-sn-glycerol 3-phosphate [periplasm] + phosphate [cytosol]
   Genes: HBOKIJIA_01530

77. 2-Acyl-sn-glycero-3-phosphoglycerol (n-C14:0) transporter via facilitated diffusion (periplasm) (__Ecoli_panGEMs__2AGPG140tipp)
   2-Acyl-sn-glycero-3-phosphoglycerol (n-C14:0) [periplasm] -> 2-Acyl-sn-glycero-3-phosphoglycerol (n-C14:0) [cytosol]
   Genes: HBOKIJIA_03512

78. 2-Acyl-sn-glycero-3-phosphoglycerol (n-C16:0) transporter via facilitated diffusion (periplasm) (__Ecoli_panGEMs__2AGPG160tipp)
   2-Acyl-sn-glycero-3-phosphoglycerol (n-C16:0) [periplasm] -> 2-Acyl-sn-glycero-3-phosphoglycerol (n-C16:0) [cytosol]
   Genes: HBOKIJIA_03512

79. Phosphatidylglycerol transport via ABC system (n-C16:0, periplasm) (__Ecoli_panGEMs__PG160abcpp)
   ATP(4-) [cytosol] + H2O [cytosol] + Phosphatidylglycerol (dihexadecanoyl, n-C16:0) [cytosol] -> ADP(3-) [cytosol] + hydron [cytosol] + Phosphatidylglycerol (dihexadecanoyl, n-C16:0) [periplasm] + phosphate [cytosol]
   Genes: HBOKIJIA_01530

80. Phosphatidylglycerophosphate transport via ABC system (n-C14:0, periplasm) (__Ecoli_panGEMs__PGP140abcpp)
   ATP(4-) [cytosol] + H2O [cytosol] + Phosphatidylglycerophosphate (ditetradecanoyl, n-C14:0) [cytosol] -> ADP(3-) [cytosol] + hydron [cytosol] + Phosphatidylglycerophosphate (ditetradecanoyl, n-C14:0) [periplasm] + phosphate [cytosol]
   Genes: HBOKIJIA_01530

81. Maltohexaose transport via diffusion (extracellular to periplasm) irreversible (__Ecoli_panGEMs__MALTHXtexi)
   Maltohexaose [extracellular space] -> Maltohexaose [periplasm]
   Genes: HBOKIJIA_00167

82. Maltohexaose transport via ABC system (periplasm) (__Ecoli_panGEMs__MALTHXabcpp)
   ATP(4-) [cytosol] + H2O [cytosol] + Maltohexaose [periplasm] -> ADP(3-) [cytosol] + hydron [cytosol] + Maltohexaose [cytosol] + phosphate [cytosol]
   Genes: HBOKIJIA_00164 and HBOKIJIA_00162 and HBOKIJIA_00163 and HBOKIJIA_00166

83. 2,3-diaminopropionate transport via diffusion (__Ecoli_panGEMs__23DAPPAtex)
   2,3-diaminopropionate [extracellular space] <-> 2,3-diaminopropionate [periplasm]
   Genes: HBOKIJIA_00827 or HBOKIJIA_01546 or HBOKIJIA_02231 or HBOKIJIA_02931

84. Murein polymerizing transglycosylase (__Ecoli_panGEMs__MPTG)
   2 undecaprenyldiphospho-N-acetyl-(N-acetylglucosaminyl)muramoyl-L-alanyl-D-gamma-glutamyl-meso-2,6-diaminopimeloyl-D-alanyl-D-alanine(4-) [cytosol] -> 2 hydron [cytosol] + Two linked disacharide pentapeptide murein units (uncrosslinked, middle of chain) [periplasm] + 2 ditrans,polycis-undecaprenyl diphosphate(3-) [cytosol]
   Genes: (HBOKIJIA_01682 and HBOKIJIA_00664 and HBOKIJIA_03952) or (HBOKIJIA_04117 and HBOKIJIA_01682 and HBOKIJIA_00664) or (HBOKIJIA_03219 and HBOKIJIA_01682 and HBOKIJIA_00664) or (HBOKIJIA_00722 and HBOKIJIA_01682 and HBOKIJIA_00664)

85. Murein polymerizing transglycosylase 2 (three linked units) (__Ecoli_panGEMs__MPTG2)
   Two linked disacharide pentapeptide murein units (uncrosslinked, middle of chain) [periplasm] + undecaprenyldiphospho-N-acetyl-(N-acetylglucosaminyl)muramoyl-L-alanyl-D-gamma-glutamyl-meso-2,6-diaminopimeloyl-D-alanyl-D-alanine(4-) [cytosol] -> hydron [cytosol] + Three linked disacharide pentapeptide murein units (uncrosslinked, middle of chain) [periplasm] + ditrans,polycis-undecaprenyl diphosphate(3-) [cytosol]
   Genes: (HBOKIJIA_00722 and HBOKIJIA_01682 and HBOKIJIA_00664) or (HBOKIJIA_01682 and HBOKIJIA_00664 and HBOKIJIA_03952) or (HBOKIJIA_04117 and HBOKIJIA_01682 and HBOKIJIA_00664) or (HBOKIJIA_03219 and HBOKIJIA_01682 and HBOKIJIA_00664)

86. glucose transport via diffusion (extracellular to periplasm) (GLCtex:2)
   D-glucopyranose [extracellular space] <-> D-glucopyranose [periplasm]
   Genes: HBOKIJIA_00827 or HBOKIJIA_01546 or HBOKIJIA_02231 or HBOKIJIA_02931

87. Core oligosaccharide lipid A transport via ABC system (periplasm) (__Ecoli_panGEMs__COLIPAabcpp)
   ATP(4-) [cytosol] + Core oligosaccharide lipid A [cytosol] + H2O [cytosol] -> ADP(3-) [cytosol] + Core oligosaccharide lipid A [periplasm] + hydron [cytosol] + phosphate [cytosol]
   Genes: HBOKIJIA_01530

88. Core oligosaccharide lipid A transport via ABC system (periplasm to extracellular) (__Ecoli_panGEMs__COLIPAabctex)
   ATP(4-) [cytosol] + Core oligosaccharide lipid A [periplasm] + H2O [cytosol] -> ADP(3-) [cytosol] + Core oligosaccharide lipid A [extracellular space] + hydron [cytosol] + phosphate [cytosol]
   Genes: HBOKIJIA_01190 and HBOKIJIA_03944 and HBOKIJIA_00394 and HBOKIJIA_03945 and HBOKIJIA_03943 and HBOKIJIA_00632 and HBOKIJIA_00393

89. Phosphatidylethanolamine transport via ABC system (n-C14:1, periplasm) (__Ecoli_panGEMs__PE141abcpp)
   ATP(4-) [cytosol] + H2O [cytosol] + Phosphatidylethanolamine (ditetradec-7-enoyl, n-C14:1) [cytosol] -> ADP(3-) [cytosol] + hydron [cytosol] + Phosphatidylethanolamine (ditetradec-7-enoyl, n-C14:1) [periplasm] + phosphate [cytosol]
   Genes: HBOKIJIA_01530

90. Phosphatidylethanolamine transport via ABC system (n-C16:1, periplasm) (__Ecoli_panGEMs__PE161abcpp)
   ATP(4-) [cytosol] + H2O [cytosol] + Phosphatidylethanolamine (dihexadec-9enoyl, n-C16:1) [cytosol] -> ADP(3-) [cytosol] + hydron [cytosol] + Phosphatidylethanolamine (dihexadec-9enoyl, n-C16:1) [periplasm] + phosphate [cytosol]
   Genes: HBOKIJIA_01530

91. Phosphatidylglycerol transport via ABC system (n-C14:0, periplasm) (__Ecoli_panGEMs__PG140abcpp)
   ATP(4-) [cytosol] + H2O [cytosol] + Phosphatidylglycerol (ditetradecanoyl, n-C14:0) [cytosol] -> ADP(3-) [cytosol] + hydron [cytosol] + Phosphatidylglycerol (ditetradecanoyl, n-C14:0) [periplasm] + phosphate [cytosol]
   Genes: HBOKIJIA_01530

92. Phosphatidylglycerol transport via ABC system (n-C14:1, periplasm) (__Ecoli_panGEMs__PG141abcpp)
   ATP(4-) [cytosol] + H2O [cytosol] + Phosphatidylglycerol (ditetradec-7-enoyl, n-C14:1) [cytosol] -> ADP(3-) [cytosol] + hydron [cytosol] + Phosphatidylglycerol (ditetradec-7-enoyl, n-C14:1) [periplasm] + phosphate [cytosol]
   Genes: HBOKIJIA_01530

93. Phosphatidylglycerol transport via ABC system (n-C18:0, periplasm) (__Ecoli_panGEMs__PG180abcpp)
   ATP(4-) [cytosol] + H2O [cytosol] + Phosphatidylglycerol (dioctadecanoyl, n-C18:0) [cytosol] -> ADP(3-) [cytosol] + hydron [cytosol] + Phosphatidylglycerol (dioctadecanoyl, n-C18:0) [periplasm] + phosphate [cytosol]
   Genes: HBOKIJIA_01530

94. Phosphatidylglycerol transport via ABC system (n-C18:1, periplasm) (__Ecoli_panGEMs__PG181abcpp)
   ATP(4-) [cytosol] + H2O [cytosol] + Phosphatidylglycerol (dioctadec-11-enoyl, n-C18:1) [cytosol] -> ADP(3-) [cytosol] + hydron [cytosol] + Phosphatidylglycerol (dioctadec-11-enoyl, n-C18:1) [periplasm] + phosphate [cytosol]
   Genes: HBOKIJIA_01530

95. Phosphatidylglycerophosphate transport via ABC system (n-C14:1, periplasm) (__Ecoli_panGEMs__PGP141abcpp)
   ATP(4-) [cytosol] + H2O [cytosol] + Phosphatidylglycerophosphate (ditetradec-7-enoyl, n-C14:1) [cytosol] -> ADP(3-) [cytosol] + hydron [cytosol] + Phosphatidylglycerophosphate (ditetradec-7-enoyl, n-C14:1) [periplasm] + phosphate [cytosol]
   Genes: HBOKIJIA_01530

96. Phosphatidylglycerophosphate transport via ABC system (n-C16:0, periplasm) (__Ecoli_panGEMs__PGP160abcpp)
   ATP(4-) [cytosol] + H2O [cytosol] + Phosphatidylglycerophosphate (dihexadecanoyl, n-C16:0) [cytosol] -> ADP(3-) [cytosol] + hydron [cytosol] + Phosphatidylglycerophosphate (dihexadecanoyl, n-C16:0) [periplasm] + phosphate [cytosol]
   Genes: HBOKIJIA_01530

97. Phosphatidylglycerophosphate transport via ABC system (n-C18:0, periplasm) (__Ecoli_panGEMs__PGP180abcpp)
   ATP(4-) [cytosol] + H2O [cytosol] + Phosphatidylglycerophosphate (dioctadecanoyl, n-C18:0) [cytosol] -> ADP(3-) [cytosol] + hydron [cytosol] + Phosphatidylglycerophosphate (dioctadecanoyl, n-C18:0) [periplasm] + phosphate [cytosol]
   Genes: HBOKIJIA_01530

98. Phosphatidylglycerol transport via ABC system (n-C12:0, periplasm) (__Ecoli_panGEMs__PG120abcpp)
   ATP(4-) [cytosol] + H2O [cytosol] + Phosphatidylglycerol (didodecanoyl, n-C12:0) [cytosol] -> ADP(3-) [cytosol] + hydron [cytosol] + Phosphatidylglycerol (didodecanoyl, n-C12:0) [periplasm] + phosphate [cytosol]
   Genes: HBOKIJIA_01530

99. Phosphatidylethanolamine transport via ABC system (n-C14:0, periplasm) (__Ecoli_panGEMs__PE140abcpp)
   ATP(4-) [cytosol] + H2O [cytosol] + Phosphatidylethanolamine (ditetradecanoyl, n-C14:0) [cytosol] -> ADP(3-) [cytosol] + hydron [cytosol] + Phosphatidylethanolamine (ditetradecanoyl, n-C14:0) [periplasm] + phosphate [cytosol]
   Genes: HBOKIJIA_01530

100. 2-Acyl-sn-glycero-3-phosphoethanolamine (n-C14:1) transporter via facilitated diffusion (periplasm) (__Ecoli_panGEMs__2AGPE141tipp)
   2-Acyl-sn-glycero-3-phosphoethanolamine (n-C14:1) [periplasm] -> 2-Acyl-sn-glycero-3-phosphoethanolamine (n-C14:1) [cytosol]
   Genes: HBOKIJIA_03512

101. 2-Acyl-sn-glycero-3-phosphoethanolamine (n-C16:1) transporter via facilitated diffusion (periplasm) (__Ecoli_panGEMs__2AGPE161tipp)
   2-Acyl-sn-glycero-3-phosphoethanolamine (n-C16:1) [periplasm] -> 2-Acyl-sn-glycero-3-phosphoethanolamine (n-C16:1) [cytosol]
   Genes: HBOKIJIA_03512

102. 2-Acyl-sn-glycero-3-phosphatidate (n-C16:1) transporter via facilitated diffusion (periplasm) (__Ecoli_panGEMs__2AGPA161tipp)
   2-hexadec-9-enoyl-sn-glycerol 3-phosphate [periplasm] -> 2-hexadec-9-enoyl-sn-glycerol 3-phosphate [cytosol]
   Genes: HBOKIJIA_03512

103. 2-Acyl-sn-glycero-3-phosphatidate (n-C18:1) transporter via facilitated diffusion (periplasm) (__Ecoli_panGEMs__2AGPA181tipp)
   2-octadec-11-enoyl-sn-glycerol 3-phosphate [periplasm] -> 2-octadec-11-enoyl-sn-glycerol 3-phosphate [cytosol]
   Genes: HBOKIJIA_03512

104. 2-Acyl-sn-glycero-3-phosphoglycerol (n-C12:0) transporter via facilitated diffusion (periplasm) (__Ecoli_panGEMs__2AGPG120tipp)
   2-Acyl-sn-glycero-3-phosphoglycerol (n-C12:0) [periplasm] -> 2-Acyl-sn-glycero-3-phosphoglycerol (n-C12:0) [cytosol]
   Genes: HBOKIJIA_03512

105. Phosphatidate transport via ABC system (n-C14:1, periplasm) (__Ecoli_panGEMs__PA141abcpp)
   ATP(4-) [cytosol] + H2O [cytosol] + 1,2-ditetradec-7-enoyl-sn-glycerol 3-phosphate [cytosol] -> ADP(3-) [cytosol] + hydron [cytosol] + 1,2-ditetradec-7-enoyl-sn-glycerol 3-phosphate [periplasm] + phosphate [cytosol]
   Genes: HBOKIJIA_01530

106. Phosphatidate transport via ABC system (n-C16:1, periplasm) (__Ecoli_panGEMs__PA161abcpp)
   ATP(4-) [cytosol] + H2O [cytosol] + 1,2-dihexadec-9-enoyl-sn-glycerol 3-phosphate [cytosol] -> ADP(3-) [cytosol] + hydron [cytosol] + 1,2-dihexadec-9-enoyl-sn-glycerol 3-phosphate [periplasm] + phosphate [cytosol]
   Genes: HBOKIJIA_01530

107. Phosphatidate transport via ABC system (n-C18:0, periplasm) (__Ecoli_panGEMs__PA180abcpp)
   ATP(4-) [cytosol] + H2O [cytosol] + 1,2-dioctadecanoyl-sn-glycerol 3-phosphate [cytosol] -> ADP(3-) [cytosol] + hydron [cytosol] + 1,2-dioctadecanoyl-sn-glycerol 3-phosphate [periplasm] + phosphate [cytosol]
   Genes: HBOKIJIA_01530

108. Phosphatidylethanolamine transport via ABC system (n-C12:0, periplasm) (__Ecoli_panGEMs__PE120abcpp)
   ATP(4-) [cytosol] + H2O [cytosol] + Phosphatidylethanolamine (didodecanoyl, n-C12:0) [cytosol] -> ADP(3-) [cytosol] + hydron [cytosol] + Phosphatidylethanolamine (didodecanoyl, n-C12:0) [periplasm] + phosphate [cytosol]
   Genes: HBOKIJIA_01530

109. DsbA protein reoxidation reaction (aerobic) (__Ecoli_panGEMs__DSBAO1)
   Periplasmic protein disulfide isomerase I (reduced) [periplasm] + ubiquinone-8 [cytosol] -> Periplasmic protein disulfide isomerase I (oxidized) [periplasm] + ubiquinol-8 [cytosol]
   Genes: HBOKIJIA_01836 and HBOKIJIA_04615

110. Thiol:disulfide reductase (DsbC) (__Ecoli_panGEMs__TDSR1)
   Protein disulfide isomerase II (oxidized) [periplasm] + Fused thiol:disulfide interchange protein (reduced) [cytosol] -> Protein disulfide isomerase II (reduced) [periplasm] + Fused thiol:disulfide interchange protein (oxidized) [cytosol]
   Genes: HBOKIJIA_03581 and HBOKIJIA_00267

111. 2-Acyl-sn-glycero-3-phosphoethanolamine (n-C18:1) transporter via facilitated diffusion (periplasm) (__Ecoli_panGEMs__2AGPE181tipp)
   2-Acyl-sn-glycero-3-phosphoethanolamine (n-C18:1) [periplasm] -> 2-Acyl-sn-glycero-3-phosphoethanolamine (n-C18:1) [cytosol]
   Genes: HBOKIJIA_03512

112. 2-Acyl-sn-glycero-3-phosphatidate (n-C14:0) transporter via facilitated diffusion (periplasm) (__Ecoli_panGEMs__2AGPA140tipp)
   2-tetradecanoyl-sn-glycerol 3-phosphate [periplasm] -> 2-tetradecanoyl-sn-glycerol 3-phosphate [cytosol]
   Genes: HBOKIJIA_03512

113. 2-Acyl-sn-glycero-3-phosphatidate (n-C16:0) transporter via facilitated diffusion (periplasm) (__Ecoli_panGEMs__2AGPA160tipp)
   2-hexadecanoyl-sn-glycerol 3-phosphate [periplasm] -> 2-hexadecanoyl-sn-glycerol 3-phosphate [cytosol]
   Genes: HBOKIJIA_03512

114. 2-Acyl-sn-glycero-3-phosphatidate (n-C18:0) transporter via facilitated diffusion (periplasm) (__Ecoli_panGEMs__2AGPA180tipp)
   2-octadecanoyl-sn-glycerol 3-phosphate [periplasm] -> 2-octadecanoyl-sn-glycerol 3-phosphate [cytosol]
   Genes: HBOKIJIA_03512

115. 2-Acyl-sn-glycero-3-phosphatidate (n-C14:1) transporter via facilitated diffusion (periplasm) (__Ecoli_panGEMs__2AGPA141tipp)
   2-tetradec-7-enoyl-sn-glycerol 3-phosphate [periplasm] -> 2-tetradec-7-enoyl-sn-glycerol 3-phosphate [cytosol]
   Genes: HBOKIJIA_03512

116. Phosphatidylethanolamine transport via ABC system (n-C18:1, periplasm) (__Ecoli_panGEMs__PE181abcpp)
   ATP(4-) [cytosol] + H2O [cytosol] + Phosphatidylethanolamine (dioctadec-11-enoyl, n-C18:1) [cytosol] -> ADP(3-) [cytosol] + hydron [cytosol] + Phosphatidylethanolamine (dioctadec-11-enoyl, n-C18:1) [periplasm] + phosphate [cytosol]
   Genes: HBOKIJIA_01530

117. Thiol:disulfide reductase (DsbG) (__Ecoli_panGEMs__TDSR2)
   Fused thiol:disulfide interchange protein (reduced) [cytosol] + Periplasmic disulfide isomerase/thiol-disulphide oxidase (oxidized) [periplasm] -> Fused thiol:disulfide interchange protein (oxidized) [cytosol] + Periplasmic disulfide isomerase/thiol-disulphide oxidase (reduced) [periplasm]
   Genes: HBOKIJIA_01154 and HBOKIJIA_00267

118. Arabinose modified core oligosaccharide lipid A transport via ABC system (periplasm to extracellular) (__Ecoli_panGEMs__ACOLIPAabctex)
   4-Amino-4-deoxy-L-arabinose modified core oligosaccharide lipid A [periplasm] + ATP(4-) [cytosol] + H2O [cytosol] -> 4-Amino-4-deoxy-L-arabinose modified core oligosaccharide lipid A [extracellular space] + ADP(3-) [cytosol] + hydron [cytosol] + phosphate [cytosol]
   Genes: HBOKIJIA_00394 and HBOKIJIA_00393 and HBOKIJIA_03943 and HBOKIJIA_03945 and HBOKIJIA_03944 and HBOKIJIA_00632 and HBOKIJIA_01190

119. Enterobacterial common antigen (x4) core oligosaccharide lipid A transport via ABC system (periplasm to extracellular) (__Ecoli_panGEMs__ECA4COLIPAabctex)
   ATP(4-) [cytosol] + (enterobacterial common antigen)x4 core oligosaccharide lipid A [periplasm] + H2O [cytosol] -> ADP(3-) [cytosol] + (enterobacterial common antigen)x4 core oligosaccharide lipid A [extracellular space] + hydron [cytosol] + phosphate [cytosol]
   Genes: HBOKIJIA_00394 and HBOKIJIA_00393 and HBOKIJIA_03943 and HBOKIJIA_03945 and HBOKIJIA_03944 and HBOKIJIA_00632 and HBOKIJIA_01190

120. Core oligosaccharide lipid A diphosphate transport via ABC system (periplasm to extracellular) (__Ecoli_panGEMs__COLIPAPabctex)
   ATP(4-) [cytosol] + Core oligosaccharide lipid A diphosphate [periplasm] + H2O [cytosol] -> ADP(3-) [cytosol] + Core oligosaccharide lipid A diphosphate [extracellular space] + hydron [cytosol] + phosphate [cytosol]
   Genes: HBOKIJIA_00394 and HBOKIJIA_00393 and HBOKIJIA_03943 and HBOKIJIA_03945 and HBOKIJIA_03944 and HBOKIJIA_00632 and HBOKIJIA_01190

121. 23dhbsz3 Fe III transport via ABC system periplasm (__Ecoli_panGEMs__DHBSZ3FEabcpp)
   ATP(4-) [cytosol] + 2-3-dihydroxybenzoylserine trimer-Fe-III [periplasm] + H2O [cytosol] -> ADP(3-) [cytosol] + 2-3-dihydroxybenzoylserine trimer-Fe-III [cytosol] + hydron [cytosol] + phosphate [cytosol]
   Genes: HBOKIJIA_01137 and HBOKIJIA_01138 and HBOKIJIA_01139 and HBOKIJIA_01141

122. FAD transporter, periplasm (__Ecoli_panGEMs__FADt)
   FAD [cytosol] -> FAD [periplasm]
   Genes: HBOKIJIA_02686

123. Transport of poly-?-1,6-N-acetyl-D-glucosamine (poly-?-1,6-N-acetyl-D-glucosamine synthase) (__Ecoli_panGEMs__PUACGAMtr)
   Poly-?-1,6-N-acetyl-D-glucosamine [cytosol] -> Poly-?-1,6-N-acetyl-D-glucosamine [periplasm]
   Genes: HBOKIJIA_01638 and HBOKIJIA_01639

124. FAD transport, outer membrane (__Ecoli_panGEMs__FADtex)
   FAD [periplasm] <-> FAD [extracellular space]
   Genes: HBOKIJIA_00827 or HBOKIJIA_02931 or HBOKIJIA_02231 or HBOKIJIA_01546

125. 1-O-methyl-Beta-D-glucuronate via diffusion (extracellular) (__Ecoli_panGEMs__METGLCURtex)
   1-O-methyl-Beta-D-glucuronate [extracellular space] <-> 1-O-methyl-Beta-D-glucuronate [periplasm]
   Genes: HBOKIJIA_02231 or HBOKIJIA_00827 or HBOKIJIA_02931 or HBOKIJIA_01546

126. FMN transporter, periplasm (__Ecoli_panGEMs__FMNt)
   FMN [cytosol] -> FMN [periplasm]
   Genes: HBOKIJIA_02686

127. FMN transport, outer membrane (__Ecoli_panGEMs__FMNtex)
   FMN [periplasm] <-> FMN [extracellular space]
   Genes: HBOKIJIA_01546 or HBOKIJIA_00827 or HBOKIJIA_02931 or HBOKIJIA_02231

128. manganese transport in via permease (no H+) (MN2tpp:2)
   manganese(2+) [cytosol] -> manganese(2+) [periplasm]
   Genes: HBOKIJIA_02527

129. O16 antigen (x4) core oligosaccharide lipid A transport via ABC system (periplasm to extracellular) (__Ecoli_panGEMs__O16A4COLIPAabctex)
   ATP(4-) [cytosol] + H2O [cytosol] + (O16 antigen)x4 core oligosaccharide lipid A [periplasm] -> ADP(3-) [cytosol] + hydron [cytosol] + (O16 antigen)x4 core oligosaccharide lipid A [extracellular space] + phosphate [cytosol]
   Genes: HBOKIJIA_00394 and HBOKIJIA_00393 and HBOKIJIA_03943 and HBOKIJIA_03945 and HBOKIJIA_03944 and HBOKIJIA_00632 and HBOKIJIA_01190

130. Phosphoethanolamine lipid A transport via ABC system (periplasm to extracellular) (__Ecoli_panGEMs__ENLIPAabctex)
   ATP(4-) [cytosol] + Phosphoethanolamine KDO(2)-lipid (A) [periplasm] + H2O [cytosol] -> ADP(3-) [cytosol] + Phosphoethanolamine KDO(2)-lipid (A) [extracellular space] + hydron [cytosol] + phosphate [cytosol]
   Genes: HBOKIJIA_00394 and HBOKIJIA_00393 and HBOKIJIA_03943 and HBOKIJIA_03945 and HBOKIJIA_03944 and HBOKIJIA_00632 and HBOKIJIA_01190

131. O16 antigen (flippase, cytoplasm to periplasm) (__Ecoli_panGEMs__O16AUNDtpp)
   O16 antigen undecaprenyl diphosphate [cytosol] -> O16 antigen undecaprenyl diphosphate [periplasm]
   Genes: GAP

132. Phosphoethanolamine lipid IVa transport via vector periplasm to extracellular (__Ecoli_panGEMs__ENLIPIDAt2ex)
   1' Phosphoethanolamin lipidIVa [periplasm] -> Periplasmic lipid A binding protein [periplasm] + 1' Phosphoethanolamin lipidIVa [extracellular space]
   Genes: HBOKIJIA_02200